1196179.3 (emmamglass/PATHGENN): Aminobenzoate degradation
Organism: Listeria monocytogenes serotype 1/2a str. 99-6370
5 reactions and 10 genes.
The model file names no subsystems; reactions are grouped by the subsystem or pathway that their identifiers have in BiGG, VMH, KEGG or MetaCyc, so a group may be only a fragment of its pathway.
Gene identifiers with a prefix, such as pstg:E8M01_18255, appear to be sequence matches in KEGG and can belong to other species.

1. vanillin:NAD oxidoreductase, EC 1.2.1.67
   Vanillin + H2O + NAD <=> Vanillate + NADH + 2 H+  (cytosol)
   Genes: pstg:E8M01_18255 or phr:C6569_00880

2. Acylamide aminohydrolase, EC 3.5.1.4
   Benzamide + H2O => Benzoate + NH3  (cytosol)
   Genes: lmn:LM5578_0257 or fbt:D770_25305 or lmn:LM5578_0928 or lagg:B0E33_10030

3. 4-Nitrophenylphosphatase, EC 3.1.3.1, 3.1.3.2, 3.1.3.41
   4-Nitrophenyl phosphate + H2O <=> PNP + Phosphate  (cytosol)
   Genes: salr:FQU85_09145 or lmo:lmo2401

4. rxn07541, EC 1.7.1.-
   o-Nitrobenzoate + 2 NADPH + 2 H+ <=> o-Hydroxylaminobenzoate + H2O + 2 NADP  (cytosol)
   Genes: ag:BAF56676

5. Benzoyl phosphate phosphohydrolase, EC 3.6.1.7
   Benzoyl phosphate + H2O => Phosphate + H+ + Benzoate  (cytosol)
   Genes: lmo:lmo1381

Genes: pstg:E8M01_18255, phr:C6569_00880, lmn:LM5578_0257, fbt:D770_25305, lmn:LM5578_0928, lagg:B0E33_10030, salr:FQU85_09145, lmo:lmo2401, ag:BAF56676, lmo:lmo1381